model_Enovogranatense_root (Grupo-de-Diseno-de-Productos-y-Procesos/GEMs-E.-novogranatense): heterolactic fermentation
Organism: an organism or community that the file does not name
3 reactions and 4 genes.
The model file names no subsystems; reactions are grouped by the subsystem or pathway that their identifiers have in BiGG, VMH, KEGG or MetaCyc, so a group may be only a fragment of its pathway.

1. rxn11040, EC 1.1.1.343, 1.1.1.44
   NAD + 6-Phospho-D-gluconate <-> NADH + CO2 + D-Ribulose5-phosphate  (cytosol)
   Genes: KAJ8751775.1 or KAJ8764899.1 or KAJ8768576.1 or KAJ8775173.1

2. rxn11040, EC 1.1.1.343, 1.1.1.44
   NAD + 6-Phospho-D-gluconate <-> NADH + CO2 + D-Ribulose5-phosphate  (d0)
   Genes: KAJ8751775.1 or KAJ8764899.1 or KAJ8768576.1 or KAJ8775173.1

3. rxn11040, EC 1.1.1.343, 1.1.1.44
   NAD + 6-Phospho-D-gluconate <-> NADH + CO2 + D-Ribulose5-phosphate  (m0)
   Genes: KAJ8751775.1 or KAJ8764899.1 or KAJ8768576.1 or KAJ8775173.1